AGORA2 Gardnerella vaginalis 14019 MetR: Galactose metabolism
Organism: Gardnerella vaginalis 14019 MetR
5 reactions and 7 genes.
Reactions are grouped by the subsystem they have in other AGORA2 strains.

1. UTP-Glucose-1-Phosphate Uridylyltransferase, EC 2.7.7.9
   D-Glucose 1-phosphate + H+ + UTP ⇌ Diphosphate + UDPglucose  (cytoplasm)
   Genes: AM507_RS04450

2. UDPglucose 4-Epimerase, EC 5.1.3.2
   UDPglucose ⇌ UDP-D-galactose(2-)  (cytoplasm)
   Genes: AM507_RS02950 or AM507_RS01975

3. Galactose-1-Phosphate Uridylyltransferase, EC 2.7.7.10, 2.7.7.64
   D-galactopyranose 1-phosphate + H+ + UTP ⇌ Diphosphate + UDP-D-galactose(2-)  (cytoplasm)
   Genes: AM507_RS01935 or AM507_RS02330

4. b-galactosidase, EC 3.2.1.23
   H2O + Lactose → D-Galactose + D-glucose  (cytoplasm)
   Genes: AM507_RS00515

5. Galactokinase, EC 2.7.1.6
   ATP + D-Galactose → ADP + D-galactopyranose 1-phosphate + H+  (cytoplasm)
   Genes: AM507_RS01940